KBase model GCF_000815185.1: Inorganic Ion Transport and Metabolism
Organism: Xanthomonas sacchari
8 reactions and 14 genes.
The model file names no subsystems; reactions are grouped by the subsystem or pathway that their identifiers have in BiGG, VMH, KEGG or MetaCyc, so a group may be only a fragment of its pathway.

1. Cadmium-translocating P-type ATPase, EC 3.6.3.3, 3.6.3.46, 3.A.3.-.-
   H2O [cytosol] + ATP [cytosol] + Cd2+ [cytosol] -> ADP [cytosol] + Phosphate [cytosol] + H+ [cytosol] + Cd2+ [extracellular space]
   Genes: SB85_RS09795 and SB85_RS15545

2. iron (II) transport via ABC system
   H2O [cytosol] + ATP [cytosol] + Fe2+ [extracellular space] -> ADP [cytosol] + Phosphate [cytosol] + H+ [cytosol] + Fe2+ [cytosol]
   Genes: SB85_RS01370

3. phosphate-transporting ATPase, EC 3.6.3.27, 3.A.1.7.-, 7.3.2.1
   H2O [cytosol] + ATP [cytosol] + Phosphate [extracellular space] <-> ADP [cytosol] + 2 Phosphate [cytosol] + H+ [cytosol]
   Genes: SB85_RS04845 and SB85_RS04860 and SB85_RS04855 and SB85_RS04840

4. K(+)-importing ATPase, EC 3.6.3.10, 3.6.3.12, 7.2.2.d
   H2O [cytosol] + ATP [cytosol] + K+ [extracellular space] -> ADP [cytosol] + Phosphate [cytosol] + H+ [cytosol] + K+ [cytosol]
   Genes: SB85_RS09145 or SB85_RS09150 or SB85_RS09140

5. sulfate-transporting ATPase, EC 3.6.3.25
   H2O [cytosol] + ATP [cytosol] + Sulfate [extracellular space] -> ADP [cytosol] + Phosphate [cytosol] + Sulfate [cytosol] + H+ [cytosol]
   Genes: SB85_RS07900 and SB85_RS07905 and SB85_RS07895 and SB85_RS07890

6. ATP phosphohydrolase (ferric-ion-transporting), EC 3.6.3.30, 7.2.2.e
   H2O [cytosol] + ATP [cytosol] + fe3 [extracellular space] -> ADP [cytosol] + Phosphate [cytosol] + H+ [cytosol] + fe3 [cytosol]

7. Mercury (Hg+2) ABC transporter
   H2O [cytosol] + ATP [cytosol] + Hg2+ [cytosol] -> ADP [cytosol] + Phosphate [cytosol] + H+ [cytosol] + Hg2+ [extracellular space]
   Genes: SB85_RS09795 and SB85_RS15545

8. thiosulfate transport via ABC system, EC 3.6.3.25, 7.3.2.d
   H2O [cytosol] + ATP [cytosol] + H2S2O3 [extracellular space] -> ADP [cytosol] + Phosphate [cytosol] + H+ [cytosol] + H2S2O3 [cytosol]
   Genes: SB85_RS07905 or SB85_RS07890

Genes: SB85_RS09795, SB85_RS15545, SB85_RS01370, SB85_RS04845, SB85_RS04860, SB85_RS04855, SB85_RS04840, SB85_RS09145, SB85_RS09150, SB85_RS09140, SB85_RS07900, SB85_RS07905, SB85_RS07895, SB85_RS07890